A KEGG organism pathway
Organism: Helicobacter pylori SouthAfrica7 (Prokaryotes > Bacteria > Campylobacterota > Helicobacter)
The steps and any description are KEGG's general ones. This genome's genes are matched to them by orthology.

Reactions
- Hydrogen sulfide => L-Cysteine. O-Acetyl-L-serine + Hydrogen sulfide <=> L-Cysteine + Acetate (R00897, EC 2.5.1.47). Catalysed by cysteine synthase: HPSA_00550.

Name of this pathway: Sulfur cycle - Helicobacter pylori SouthAfrica7
KEGG pathway hes01320
Class: Pathway map

Modules complete in this genome
- Cysteine biosynthesis, serine => cysteine (M00021)
